A KEGG organism pathway
Organism: Roseomonas cutis (Prokaryotes > Bacteria > Alphaproteobacteria > Roseomonas)
Projected from a reference pathway through KEGG orthologs, so not all of it need apply to this organism.
Only part of this genome's gene assignments is listed here.

## Reactions
  Hydrogenobyrinate a,c diamide => Cob(II)yrinate a,c diamide. Hydrogenobyrinate a,c diamide + Cobalt ion + ATP + H2O <=> Cob(II)yrinate a,c diamide + Orthophosphate + ADP + H+ (R05227, EC 6.6.1.2). Catalysed by cobaltochelatase CobT: cobT (LPC08_19600).
  L-Glutamate => L-Glutamyl-tRNA(Glu). tRNA(Glu) + L-Glutamate + ATP <=> L-Glutamyl-tRNA(Glu) + Diphosphate + AMP (R05578, EC 6.1.1.17). Catalysed by glutamyl-tRNA synthetase: gltX (LPC08_07575), gltX (LPC08_09490).
  GTP => 2,5-Diamino-6-(5-phospho-D-ribosylamino)pyrimidin-4(3H)-one. GTP + 4 H2O <=> Formate + 2,5-Diamino-6-(5-phospho-D-ribosylamino)pyrimidin-4(3H)-one + 2 Orthophosphate (R00425, EC 3.5.4.25). Catalysed by 3,4-dihydroxy 2-butanone 4-phosphate synthase / GTP cyclohydrolase II: ribB (LPC08_09160).
  D-Ribulose 5-phosphate => L-3,4-Dihydroxybutan-2-one 4-phosphate. D-Ribulose 5-phosphate <=> L-3,4-Dihydroxybutan-2-one 4-phosphate + Formate (R07281, EC 4.1.99.12). Catalysed by 3,4-dihydroxy 2-butanone 4-phosphate synthase / GTP cyclohydrolase II: ribB.
  Thiamin monophosphate => Thiamin diphosphate. ATP + Thiamin monophosphate <=> ADP + Thiamin diphosphate (R00617, EC 2.7.4.16). Catalysed by thiamine-monophosphate kinase: thiL (LPC08_09145).
  ADP => ATP. ATP + NDP <=> ADP + Nucleoside triphosphate (R00331, EC 2.7.4.6). Catalysed by nucleoside-diphosphate kinase: ndk (LPC08_16135).
  UDP <=> UTP. ATP + UDP <=> ADP + UTP (R00156, EC 2.7.4.6). Catalysed by nucleoside-diphosphate kinase: ndk.
  CTP <=> CDP. ATP + CDP <=> ADP + CTP (R00570, EC 2.7.4.6). Catalysed by nucleoside-diphosphate kinase: ndk.
  Phylloquinone => Phylloquinol. Phylloquinone + NADH + H+ <=> Phylloquinol + NAD+ (R03816, EC 1.6.5.2). Catalysed by NAD(P)H dehydrogenase (quinone): wrbA (LPC08_13015).
  Menaquinone => Menaquinol. Menaquinone + H+ + NADH <=> Menaquinol + NAD+ (R02964, EC 1.6.5.2). Catalysed by NAD(P)H dehydrogenase (quinone): wrbA.
  Enzyme N6-(dihydrolipoyl)lysine <=> Enzyme N6-(lipoyl)lysine. Enzyme N6-(dihydrolipoyl)lysine + NAD+ <=> Enzyme N6-(lipoyl)lysine + NADH + H+ (R07618, EC 1.8.1.4). Catalysed by dihydrolipoyl dehydrogenase: lpdA (LPC08_01420), lpdA (LPC08_09375).
  L-Methionine => S-Adenosyl-L-methionine. Orthophosphate + Diphosphate + S-Adenosyl-L-methionine <=> ATP + L-Methionine + H2O (R00177, EC 2.5.1.6). Catalysed by S-adenosylmethionine synthetase: metK (LPC08_04530).

## Other genes on the map
  folK (LPC08_09295): 2-amino-4-hydroxy-6-hydroxymethyldihydropteridine diphosphokinase [K00950; EC 2.7.6.3]

The pathway described above: Biosynthesis of cofactors - Roseomonas cutis
KEGG pathway rcd01240
Class: Pathway map

## Modules complete in this genome
  Adenine ribonucleotide biosynthesis, IMP => ADP,ATP (M00049)
